Path2Models BMID000000142503: Lipoic acid metabolism
Organism: Cronobacter sakazakii ES15
6 reactions and 3 genes.
The model assigns no subsystems; reactions are grouped by the KEGG pathway of their KEGG reaction, so a group may be only a fragment of its pathway. Arrows are two-way because the pipeline did not curate directions.

1. R07771 (MNXR60509_i), EC 2.7.7.63
   AMP + a [lipoyl-carrier protein] N6-lipoyl-L-lysine <-> lipoyl-AMP(1-) + apoprotein  (intracellular)
   Genes: ES15_3342

2. ATP:lipoate adenylyltransferase (MNXR8719_i), EC 2.7.7.63
   H(+) + lipoate + ATP <-> diphosphate(3-) + lipoyl-AMP(1-)  (intracellular)
   Genes: ES15_3342

3. lipoyl-[acp]:protein N6-lipoyltransferase (MNXR60508_i), EC 2.3.1.181
   holo-[acyl-carrier protein] + a [lipoyl-carrier protein] N6-lipoyl-L-lysine <-> Lipoyl-[acp] + apoprotein  (intracellular)
   Genes: ES15_2769

4. octanoyl-[acp]:sulfur sulfurtransferase (MNXR60507_i), EC 2.8.1.8
   2 5'-deoxyadenosine + 2 L-methionine zwitterion + Lipoyl-[acp] <-> 2 S-adenosyl-L-methionine + 2 a sulfur acceptor + octanoyl-[acyl-carrier protein]  (intracellular)
   Genes: ES15_2771

5. protein N6-(octanoyl)lysine:sulfur sulfurtransferase (MNXR60506_i), EC 2.8.1.8
   2 5'-deoxyadenosine + 2 L-methionine zwitterion + a [lipoyl-carrier protein] N6-lipoyl-L-lysine <-> 2 S-adenosyl-L-methionine + Protein N6-(octanoyl)lysine + 2 a sulfur acceptor  (intracellular)
   Genes: ES15_2771

6. octanoyl-[acp]:protein N6-octanoyltransferase (MNXR48828_i), EC 2.3.1.181
   apoprotein + octanoyl-[acyl-carrier protein] <-> Protein N6-(octanoyl)lysine + holo-[acyl-carrier protein]  (intracellular)
   Genes: ES15_2769

Genes: ES15_2771, ES15_2769, ES15_3342